Fatty acid biosynthesis in Bifidobacterium angulatum
Subsystem of 1683.0 (lanl/friendlyNets), a genome-scale metabolic model of Bifidobacterium angulatum. It holds 24 reactions and 6 genes.
The model file names no subsystems; reactions are grouped by the subsystem or pathway that their identifiers have in BiGG, VMH, KEGG or MetaCyc, so a group may be only a fragment of its pathway.

reaction | equation | compartment | EC | gene rule | PMID
Butyryl-[acyl-carrier protein]:malonyl-CoA C-acyltransferase(decarboxylating, oxoacyl- and enoyl-reducing and thioester-hydrolysing) | NADPH + But-2-enoyl-[acyl-carrier protein] + 2 H+ => NADP + Butyryl-ACP | cytosol | 1.3.1.10 | AMK57518.1 | -
butyryl-[acyl-carrier protein]:malonyl-[acyl-carrier-protein] C-acyltransferase (decarboxylating) | Malonyl-acyl-carrierprotein- + Butyryl-ACP => 3-Oxohexanoyl-[acp] + CO2 + ACP | cytosol | 2.3.1.179, 2.3.1.180, 2.3.1.41 | AMK57518.1 | -
(3R)-3-Hydroxyhexanoyl-[acyl-carrier-protein]:NADP+ oxidoreductase | D-3-Hydroxyhexanoyl-[acp] + NADP <=> NADPH + 3-Oxohexanoyl-[acp] | cytosol | 1.1.1.100, 2.3.1.85, 2.3.1.86 | AMK57518.1 | -
acetyl-CoA:[acyl-carrier-protein] S-acetyltransferase | Acetyl-CoA + ACP <=> CoA + Acetyl-ACP | cytosol | 2.3.1.179, 2.3.1.180, 2.3.1.38 | AMK57518.1 | -
Acyl-[acyl-carrier-protein]:malonyl-[acyl-carrier-protein] C-acyltransferase (decarboxylating) | Acetyl-ACP + Malonyl-acyl-carrierprotein- => Acetoacetyl-ACP + CO2 + ACP | cytosol | 2.3.1.179, 2.3.1.180, 2.3.1.41 | AMK57518.1 | -
(3R)-3-Hydroxybutanoyl-[acyl-carrier protein]:NADP+ oxidoreductase | (R)-3-Hydroxybutanoyl-[acyl-carrier protein] + NADP <=> NADPH + Acetoacetyl-ACP | cytosol | 1.1.1.100, 2.3.1.85, 2.3.1.86 | AMK57518.1 | -
Tetradecanoyl-[acyl-carrier protein]:malonyl-CoA C-acyltransferase(decarboxylating, oxoacyl- and enoyl-reducing and thioester-hydrolysing) | (2E)-Tetradecenoyl-[acp] + NADPH + 2 H+ => NADP + Myristoyl-ACP | cytosol | 1.3.1.10, 2.3.1.85 | AMK57518.1 | -
Tetradecanoyl-[acyl-carrier protein]:malonyl-[acyl-carrier-protein] C-acyltransferase (decarboxylating) | Myristoyl-ACP + Malonyl-acyl-carrierprotein- => CO2 + 3-oxohexadecanoyl-acp + ACP | cytosol | 2.3.1.179, 2.3.1.180, 2.3.1.41 | AMK57518.1 | -
(3R)-3-Hydroxypalmitoyl-[acyl-carrier-protein]:NADP+ oxidoreductase | R-3-hydroxypalmitoyl-acyl-carrierprotein- + NADP <=> 3-oxohexadecanoyl-acp + NADPH | cytosol | 1.1.1.100, 2.3.1.85, 2.3.1.86 | AMK57518.1 | -
(3R)-3-Hydroxydodecanoyl-[acyl-carrier-protein]:NADP+ oxidoreductase | D-3-Hydroxydodecanoyl-[acp] + NADP <=> NADPH + 3-oxododecanoyl-acp | cytosol | 1.1.1.100, 2.3.1.85, 2.3.1.86 | AMK57518.1 | -
Decanoyl-[acyl-carrier protein]:malonyl-CoA C-acyltransferase(decarboxylating, oxoacyl- and enoyl-reducing and thioester-hydrolysing) | (2E)-Decenoyl-[acp] + NADPH + 2 H+ => NADP + Decanoyl-ACP | cytosol | 1.3.1.10, 2.3.1.85 | AMK57518.1 | -
Decanoyl-[acyl-carrier protein]:malonyl-[acyl-carrier-protein] C-acyltransferase (decarboxylating) | Decanoyl-ACP + Malonyl-acyl-carrierprotein- => 3-oxododecanoyl-acp + CO2 + ACP | cytosol | 2.3.1.179, 2.3.1.180, 2.3.1.41 | AMK57518.1 | -
(3R)-3-Hydroxydecanoyl-[acyl-carrier-protein]:NADP+ oxidoreductase | (R)-3-Hydroxydecanoyl-[acyl-carrier protein] + NADP <=> 3-oxodecanoyl-acp + NADPH + H+ | cytosol | 1.1.1.100, 2.3.1.85, 2.3.1.86 | AMK57518.1 | -
Hexanoyl-[acyl-carrier protein]:oxoacyl- and enoyl-reducing and thioester-hydrolysing) | (2E)-Hexenoyl-[acp] + NADPH + H+ => NADP + Hexanoyl-ACP | cytosol | 1.3.1.10, 1.3.1.39, 2.3.1.85 | AMK57518.1 | -
hexanoyl-[acyl-carrier protein]:malonyl-[acyl-carrier-protein] C-acyltransferase (decarboxylating) | Hexanoyl-ACP + H+ + Malonyl-acyl-carrierprotein- => 3-oxooctanoyl-acp + CO2 + ACP | cytosol | 2.3.1.179, 2.3.1.180, 2.3.1.41 | AMK57518.1 | -
(3R)-3-Hydroxyoctanoyl-[acyl-carrier-protein]:NADP+ oxidoreductase | (R)-3-Hydroxyoctanoyl-[acyl-carrier protein] + NADP <=> NADPH + H+ + 3-oxooctanoyl-acp | cytosol | 1.1.1.100, 2.3.1.85, 2.3.1.86 | AMK57518.1 | -
Palmitate:CoA ligase (AMP-forming) | ATP + CoA + Palmitate => Palmitoyl-CoA + PPi + AMP + H+ | cytosol | 6.2.1.3 | AMK58041.1 or AMK58059.1 or AMK58145.1 or AMK57573.1 | -
(3R)-3-Hydroxytetradecanoyl-[acyl-carrier-protein]:NADP+ oxidoreductase | HMA + NADP <=> NADPH + 3-oxotetradecanoyl-acp | cytosol | 1.1.1.100, 2.3.1.85, 2.3.1.86 | AMK57518.1 | -
Hexadecanoyl-[acyl-carrier protein:malonyl-CoA C-acyltransferase(decarboxylating, oxoacyl- and enoyl-reducing and thioester-hydrolysing) | (2E)-Hexadecenoyl-[acp] + NADPH + H+ => NADP + hexadecanoyl-acp | cytosol | 1.3.1.10, 2.3.1.85 | AMK57518.1 | -
Acetyl-CoA:carbon-dioxide ligase (ADP-forming) | ATP + Acetyl-CoA + H2CO3 => ADP + Phosphate + H+ + Malonyl-CoA | cytosol | 6.4.1.2 | AMK57517.1 or AMK57517.1 | -
Dodecanoyl-[acyl-carrier protein]: malonyl-CoA C-acyltransferase(decarboxylating, oxoacyl- and enoyl-reducing and thioester-hydrolysing) | (2E)-Dodecenoyl-[acp] + NADPH + 2 H+ => NADP + Dodecanoyl-ACP | cytosol | 1.3.1.10, 1.3.1.39, 2.3.1.85 | AMK57518.1 | -
dodecanoyl-[acyl-carrier-protein]:malonyl-[acyl-carrier-protein] C-acyltransferase (decarboxylating) | Dodecanoyl-ACP + Malonyl-acyl-carrierprotein- => 3-oxotetradecanoyl-acp + CO2 + ACP | cytosol | 2.3.1.179, 2.3.1.180, 2.3.1.41 | AMK57518.1 | -
Octanoyl-[acyl-carrier protein]:malonyl-CoA C-acyltransferase(decarboxylating, oxoacyl- and enoyl-reducing and thioester-hydrolysing) | (2E)-Octenoyl-[acp] + NADPH + H+ => Octanoyl-ACP + NADP | cytosol | 1.3.1.10, 1.3.1.39, 2.3.1.85 | AMK57518.1 | -
Octanoyl-[acyl-carrier protein]:malonyl-[acyl-carrier-protein] C-acyltransferase (decarboxylating) | Octanoyl-ACP + Malonyl-acyl-carrierprotein- => CO2 + 3-oxodecanoyl-acp + ACP | cytosol | 2.3.1.179, 2.3.1.180, 2.3.1.41 | AMK57518.1 | -